beta-Alanine metabolism - Brevundimonas sp. NIBR11
KEGG pathway bren00410
Organism: Brevundimonas sp. NIBR11 (Prokaryotes > Bacteria > Alphaproteobacteria > Brevundimonas)
Projected from a reference pathway through KEGG orthologs, so not all of it need apply to this organism.
Only part of this genome's gene assignments is listed here.
Class: Metabolism > Metabolism of other amino acids

## Reactions
- Propenoyl-CoA <=> 3-Hydroxypropionyl-CoA. 3-Hydroxypropionyl-CoA <=> Propenoyl-CoA + H2O (R03045, EC 4.2.1.17). Catalysed by 3-hydroxyacyl-CoA dehydrogenase / enoyl-CoA hydratase / 3-hydroxybutyryl-CoA epimerase: fadJ (KKHFBJBL_02615).
- 3-Oxopropanoate => Acetyl-CoA. 3-Oxopropanoate + CoA + NAD+ <=> Acetyl-CoA + CO2 + NADH + H+ (R00705, EC 1.2.1.18, 1.2.1.27). Catalysed by malonate-semialdehyde dehydrogenase (acetylating) / methylmalonate-semialdehyde dehydrogenase: bauC_1 (KKHFBJBL_00792), bauC_2 (KKHFBJBL_02684).
- 3-Oxopropanoate => Acetyl-CoA. 3-Oxopropanoate + CoA + NADP+ <=> Acetyl-CoA + CO2 + NADPH + H+ (R00706, EC 1.2.1.18). Catalysed by malonate-semialdehyde dehydrogenase (acetylating) / methylmalonate-semialdehyde dehydrogenase: bauC_1, bauC_2.
- beta-Alanine => Pantothenate. ATP + (R)-Pantoate + beta-Alanine <=> AMP + Diphosphate + Pantothenate (R02473, EC 6.3.2.1). Catalysed by pantoate--beta-alanine ligase: panC (KKHFBJBL_01027).
- L-Aspartate => beta-Alanine. L-Aspartate <=> beta-Alanine + CO2 (R00489, EC 4.1.1.11). Catalysed by aspartate 1-decarboxylase: panD (KKHFBJBL_02011).
